bin_005 (David-Lee86/min-com-choc): L-asparagine biosynthesis III (tRNA-dependent)
Organism: an organism or community that the file does not name
4 reactions.

- L-glutamine + H2O => L-glutamate + ammonia + H+ in the cytosol. L-Glutamine amidohydrolase, no gene assigned.
- tRNAAsn + L-aspartate + ATP => an L-aspartyl-[tRNAAsn] + diphosphate + AMP in the cytosol. Aspartate--tRNA ligase, no gene assigned.
- ATP + an L-aspartyl-[tRNAAsn] => ADP + a 4-phosphooxy-L-aspartyl-[tRNAAsn] in the cytosol. RXN-20080, no gene assigned.
- a 4-phosphooxy-L-aspartyl-[tRNAAsn] + ammonia => an L-asparaginyl-[tRNAAsn] + phosphate in the cytosol. RXN-20081, no gene assigned.